Organism: Rattus norvegicus
Category: Metabolic

Summary:
A triglyceride (TG, triacylglycerol, TAG, or triacylglyceride) is an ester derived from glycerol and three fatty acids. Triglycerides are the main constituents of body fat in humans and other animals, as well as vegetable fat. They are also present in the blood to enable the bidirectional transference of adipose fat and blood glucose from the liver, and are a major component of human skin oils (Wikipedia). De novo biosynthesis of triglycerides is also known as the phosphatidic acid pathway, and it is mainly associated with the liver and adipose tissue. All membrane-localized enzymes are coloured dark green in the image. First, dihydroxyacetone phosphate (or glycerone phosphate) from glycolysis is used by the cytosolic enzyme glycerol-3-phosphate dehydrogenase [NAD(+)] to synthesize sn-glycerol 3-phosphate. Second, the mitochondrial outer membrane enzyme glycerol-3-phosphate acyltransferase esterifies an acyl-group to the sn-1 position of sn-glycerol 3-phosphate to form 1-acyl-sn-glycerol 3-phosphate (lysophosphatidic acid or LPA). The next three steps are localized to the endoplasmic reticulum membrane. The enzyme 1-acyl-sn-glycerol-3-phosphate acyltransferase converts LPA into phosphatidic acid (1,2-diacyl-sn-glycerol 3-phosphate) by esterifying an acyl-group to the sn-2 position of the glycerol backbone. Next, magnesium-dependent phosphatidate phosphatase catalyzes the conversion of phosphatidic acid into diacylglycerol. Last, the enzyme diacylglycerol O-acyltransferase synthesizes triacylglycerol from diacylglycerol and a fatty acyl-CoA.

Proteins:
Glycerol-3-phosphate dehydrogenase [NAD(+)] (Gpd1l, D3ZAP9); Glycerol-3-phosphate acyltransferase 2, mitochondrial (Gpat2, D3ZI76); 1-acylglycerol-3-phosphate O-acyltransferase 1; Lipin 2; Diacylglycerol O-acyltransferase 1 (Dgat1, Q9ERM3)

Metabolites:
Coenzyme A; DG(20:2(11Z,14Z)/20:3(5Z,8Z,11Z)/0:0); Dihydroxyacetone phosphate; Docosanoyl-CoA; Eicosadienoyl-CoA; Glycerol 3-phosphate; Hydrogen Ion; LPA(20:2(11Z,14Z)/0:0); Meadoyl-CoA; NAD; NADH; PA(20:2(11Z,14Z)/20:3(5Z,8Z,11Z)); Phosphate; TG(20:2(11Z,14Z)/20:3(5Z,8Z,11Z)/22:0); Water

Reactions and transport:
1. NADH + Dihydroxyacetone phosphate + Hydrogen Ion => NAD + Glycerol 3-phosphate; enzyme: Glycerol-3-phosphate dehydrogenase [NAD(+)], cytoplasmic (Gpd1l)
2. Eicosadienoyl-CoA + Glycerol 3-phosphate => Coenzyme A + LPA(20:2(11Z,14Z)/0:0); enzyme: Glycerol-3-phosphate acyltransferase 2, mitochondrial (Gpat2)
3. Transport: LPA(20:2(11Z,14Z)/0:0) [Mitochondrial Outer Membrane] => LPA(20:2(11Z,14Z)/0:0) [Endoplasmic Reticulum Membrane]
4. Meadoyl-CoA + LPA(20:2(11Z,14Z)/0:0) => Coenzyme A + PA(20:2(11Z,14Z)/20:3(5Z,8Z,11Z)); enzyme: 1-acylglycerol-3-phosphate O-acyltransferase 1
5. Water + PA(20:2(11Z,14Z)/20:3(5Z,8Z,11Z)) => DG(20:2(11Z,14Z)/20:3(5Z,8Z,11Z)/0:0) + Phosphate; enzyme: Lipin 2
6. Docosanoyl-CoA + DG(20:2(11Z,14Z)/20:3(5Z,8Z,11Z)/0:0) => Coenzyme A + TG(20:2(11Z,14Z)/20:3(5Z,8Z,11Z)/22:0); enzyme: Diacylglycerol O-acyltransferase (Dgat1)

Linked pathways:
Glycolysis via Dihydroxyacetone phosphate

Pathway: De Novo Triacylglycerol Biosynthesis TG(20:2(11Z,14Z)/20:3(5Z,8Z,11Z)/22:0) (SMP0091765, PW092786)